AGORA2 Escherichia coli AI27: Others
Organism: Escherichia coli AI27
6 reactions and 8 genes.

- L-Carnitinyl-CoA <-> crotonobetainyl-CoA + H2O in the cytosol. Carnityl-CoA dehydratse (EC 4.2.1.149), encoded by WP_000004397.1 or ECAI27_RS07170. MetaNetX MNXR20191.
- 2,3-Dihydroxybenzoate + ATP + H+ -> (2,3-Dihydroxybenzoyl)adenylate + Diphosphate in the cytosol. 2,3-dihydroxybenzoate adenylate synthase (EC 2.7.7.58), encoded by ECAI27_RS13040. MetaNetX MNXR1543.
- L-Arginyl-Protein + H2O + H+ <-> Ammonium + Protein L-citrulline in the cytosol. Protein arginine iminohydrolase, encoded by ECAI27_RS15865.
- NADP+ + Protein dithiol <-> H+ + NADPH + Protein disulfide in the cytosol. NADPH protein-disulfide oxidoreductase, encoded by ECAI27_RS18640. MetaNetX MNXR7442.
- ATP + Dephospho-CoA + H+ <-> Adenine + 2-(5-triphosphoribosyl)-3-dephospho-CoA in the cytosol. triphosphoribosyl-dephospho-CoA synthase, encoded by WP_001295473.1 or ECAI27_RS19570.
- H2O + Peptide-L-methionine + Oxidized thioredoxin <-> Peptide-L-methionine (R)-S-oxide + Reduced thioredoxin in the cytosol. Peptide-methionine thioredoxin-disulfide S-oxidoreductase, encoded by ECAI27_RS08685. MetaNetX MNXR85179.